bin_19 (msysbio/microbetag): Alternate Carbon and Nitrogen source, D Amino acids Metabolism
Organism: an organism or community that the file does not name
3 reactions and 1 gene.
The model file names no subsystems; reactions are grouped by the subsystem or pathway that their identifiers have in BiGG, VMH, KEGG or MetaCyc, so a group may be only a fragment of its pathway.

1. Cysteine racemase (DLCYSR)
   L-Cysteine ⇌ D-Cysteine  (cytosol)
   Genes: c_000000000003_165115_166239__

2. Methionine racemase (DLMETR)
   L-Methionine ⇌ D-Methionine  (cytosol)
   Genes: c_000000000003_165115_166239__

3. D Amino acid dehydrogenase  D met (DAAD4)
   Flavin adenine dinucleotide oxidized + H2O + D-Methionine → 2-keto-4-methylthiobutyrate + Flavin adenine dinucleotide reduced + Ammonium  (cytosol)